thiazole biosynthesis II (aerobic bacteria) in Anaerostipes caccae L1-92
Subsystem of Generated by homology with MetaCyc database (JunGeng/Microbiota-D3), a genome-scale metabolic model of Anaerostipes caccae L1-92. It holds 4 reactions and 6 genes.

- D-glyceraldehyde 3-phosphate + H+ + pyruvate → CO2 + 1-deoxy-D-xylulose 5-phosphate in the system. 1-deoxy-D-xylulose-5-phosphate synthase;1-deoxy-D-xylulose 5-phosphate synthase;1-deoxyxylulose-5-phosphate synthase (EC 2.2.1.7), encoded by WP_006566541.1 or WP_006567193.1 or WP_006567410.1.
- 2-iminoacetate + 1-deoxy-D-xylulose 5-phosphate + C-terminal Gly-NH-CH(2)-C(O)SH residue → 2-[(2R,5Z)-2-carboxy-4-methylthiazol-5(2H)-ylidene]ethyl phosphate + C-terminal Gly-Gly residue + 2 H2O in the system. thiazole synthase;1-deoxy-D-xylulose 5-phosphate:thiol sulfurtransferase (EC 2.8.1.10), encoded by LCQ53_RS12915. PMID 14567704.
- L-cysteine + -Cys- → L-alanine + C15812 in the system. cysteine desulfurase;L-cysteine:[protein cysteine] sulfurtransferase, encoded by WP_006565902.1 or LCQ53_RS14095.
- Adenylated-ThiS-Proteins + A(H2) + C15812 → AMP + an oxidized electron carrier + -Cys- + 2 H+ + C-terminal Gly-NH-CH(2)-C(O)SH residue in the system. cysteine desulfurtrase, encoded by LCQ53_RS14095.